Peptide metabolism in Staphylococcus aureus M0213
Subsystem of AGORA2 Staphylococcus aureus M0213, a genome-scale metabolic model of Staphylococcus aureus M0213, version 2.01. It holds 18 reactions and 3 genes.

reaction | equation | compartment | EC | gene rule | PMID
Hydrolysis of L-alanyl-L-aspartate | L-alanyl-L-aspartate + H2O ⇌ L-alanine + L-aspartate | cytosol | 3.4.11.23 | B955_RS04250 or B955_RS12580 or B955_RS15465 | -
Hydrolysis of L-alanyl-L-glutamine | L-alanyl-L-glutamine + H2O ⇌ L-alanine + L-glutamine | cytosol | 3.4.11.23 | B955_RS04250 or B955_RS12580 or B955_RS15465 | -
Hydrolysis of L-alanyl-L-glutamate | L-alanyl-L-glutamate + H2O ⇌ L-alanine + L-glutamate | cytosol | 3.4.11.23 | B955_RS04250 or B955_RS12580 or B955_RS15465 | -
Hydrolysis of L-alanylglycine | L-alanylglycine + H2O ⇌ L-alanine + Glycine | cytosol | 3.4.11.23 | B955_RS04250 or B955_RS12580 or B955_RS15465 | -
Hydrolysis of L-alanyl-L-histidine | L-alanyl-L-histidine + H2O ⇌ L-alanine + L-histidine | cytosol | 3.4.11.23 | B955_RS04250 or B955_RS12580 or B955_RS15465 | -
Hydrolysis of L-alanyl-L-leucine | L-alanyl-L-leucine + H2O ⇌ L-alanine + L-leucine | cytosol | 3.4.11.23 | B955_RS04250 or B955_RS12580 or B955_RS15465 | -
Hydrolysis of L-alanyl-L-threonine | L-alanyl-L-threonine + H2O ⇌ L-alanine + L-threonine | cytosol | 3.4.11.23 | B955_RS04250 or B955_RS12580 or B955_RS15465 | -
Hydrolysis of L-methionyl-L-alanine | H2O + L-methionyl-L-alanine ⇌ L-alanine + L-methionine | cytosol | 3.4.11.23 | B955_RS04250 or B955_RS12580 or B955_RS15465 | -
Hydrolysis of Glycyl-L-methionine | Glycyl-L-methionine + H2O ⇌ Glycine + L-methionine | cytosol | 3.4.11.23 | B955_RS04250 or B955_RS12580 or B955_RS15465 | -
Hydrolysis of Glycyl-L-asparagine | Glycyl-L-asparagine + H2O ⇌ L-asparagine + Glycine | cytosol | 3.4.11.23 | B955_RS04250 or B955_RS12580 or B955_RS15465 | -
Hydrolysis of Glycyl-L-aspartate | Glycyl-L-aspartate + H2O ⇌ L-aspartate + Glycine | cytosol | 3.4.11.23 | B955_RS04250 or B955_RS12580 or B955_RS15465 | -
Hydrolysis of Glycyl-L-glutamine | Glycyl-L-glutamine + H2O ⇌ L-glutamine + Glycine | cytosol | 3.4.11.23 | B955_RS04250 or B955_RS12580 or B955_RS15465 | -
Hydrolysis of Glycyl-L-glutamate | Glycyl-L-glutamate + H2O ⇌ L-glutamate + Glycine | cytosol | 3.4.11.23 | B955_RS04250 or B955_RS12580 or B955_RS15465 | -
Hydrolysis of Glycylleucine | Glycylleucine + H2O ⇌ Glycine + L-leucine | cytosol | 3.4.11.2 | B955_RS04250 or B955_RS12580 or B955_RS15465 | -
Hydrolysis of Glycylphenylalanine | Glycylphenylalanine + H2O ⇌ Glycine + L-phenylalanine | cytosol | 3.4.11.2 | B955_RS04250 or B955_RS12580 or B955_RS15465 | -
Hydrolysis of Prolylglycine | Glycylproline + H2O ⇌ Glycine + L-proline | cytosol | 3.4.13.18 | B955_RS04250 or B955_RS12580 or B955_RS15465 | -
Hydrolysis of Glycyl-L-tyrosine | Glycyl-L-tyrosine + H2O ⇌ Glycine + L-tyrosine | cytosol | 3.4.11.23 | B955_RS04250 or B955_RS12580 or B955_RS15465 | -
Gly-Cys aminopeptidase | Gly-Cys + H2O → L-cysteine + Glycine | cytosol | - | B955_RS04250 or B955_RS12580 or B955_RS15465 | -